Path2Models BMID000000142588: Glycolysis / Gluconeogenesis
Organism: Terriglobus roseus (strain DSM 18391 / NRRL B-41598 / KBS 63)
36 reactions and 37 genes.
The model assigns no subsystems; reactions are grouped by the KEGG pathway of their KEGG reaction, so a group may be only a fragment of its pathway. Arrows are two-way because the pipeline did not curate directions.

1. ethanol:NAD+ oxidoreductase (MNXR648_i), EC 1.1.1.1, 1.1.1.6, 1.1.1.71, 1.1.1.78
   H(+) + NADH(2-) + acetaldehyde <-> ethanol + NAD(+)  (intracellular)
   Genes: Terro_2197 or Terro_2561 or Terro_0082 or Terro_2792 or Terro_4026
   KEGG R00754

2. ethanol:cytochrome c oxidoreductase (MNXR59803_i), EC 1.1.2.8
   2 H(+) + 2 ferrocytochrome c + acetaldehyde <-> 2 ferricytochrome c + ethanol  (intracellular)
   Genes: Terro_0082 or Terro_2792 or Terro_4026 or Terro_2197 or Terro_2561
   KEGG R05198

3. Ethanol:NADP+ oxidoreductase (MNXR649_i), EC 1.1.1.1, 1.1.1.184, 1.1.1.191, 1.1.1.2, 1.1.1.21, 1.1.1.215, 1.1.1.263, 1.1.1.265, 1.1.1.283, 1.1.1.71, 1.1.1.72, 1.1.1.79, 1.1.1.91
   H(+) + NADPH + acetaldehyde <-> ethanol + NADP(+)  (intracellular)
   Genes: Terro_0082 or Terro_2197 or Terro_2561 or Terro_2792 or Terro_4026
   KEGG R00746

4. ethanol:cytochrome c oxidoreductase (MNXR61040_i), EC 1.1.2.7
   2 H(+) + 2 a reduced cytochrome cL + acetaldehyde <-> ethanol + 2 Cytochrome cL  (intracellular)
   Genes: Terro_0082 or Terro_2197 or Terro_2561 or Terro_2792 or Terro_4026
   KEGG R09127

5. D-glyceraldehyde-3-phosphate:NADP+ oxidoreductase (phosphorylating) (MNXR2550_i), EC 1.2.1.13, 1.2.1.59
   H(+) + 3-phosphonato-D-glyceroyl phosphate(4-) + NADPH <-> NADP(+) + D-glyceraldehyde 3-phosphate + phosphate  (intracellular)
   Genes: Terro_1407
   KEGG R01063

6. D-glyceraldehyde-3-phosphate:NAD+ oxidoreductase (phosphorylating) (MNXR2549_i), EC 1.2.1.12, 1.2.1.13, 1.2.1.59
   H(+) + NADH(2-) + 3-phosphonato-D-glyceroyl phosphate(4-) <-> D-glyceraldehyde 3-phosphate + NAD(+) + phosphate  (intracellular)
   Genes: Terro_1407
   KEGG R01061

7. D-glyceraldehyde-3-phosphate aldose-ketose-isomerase (MNXR5115_i), EC 5.3.1.1
   glycerone phosphate <-> D-glyceraldehyde 3-phosphate  (intracellular)
   Genes: Terro_1399
   KEGG R01015

8. enzyme N6-(dihydrolipoyl)lysine:NAD+ oxidoreductase (MNXR60456_i), EC 1.8.1.4
   H(+) + NADH(2-) + Enzyme N6-(lipoyl)lysine <-> dihydrolipoylprotein + NAD(+)  (intracellular)
   Genes: Terro_0155 or Terro_0151 or Terro_3844 or Terro_1994 or Terro_2360 or Terro_1461
   KEGG R07618

9. acetyl-CoA:enzyme N6-(dihydrolipoyl)lysine S-acetyltransferase (MNXR15075_i), EC 2.3.1.12
   dihydrolipoylprotein + acetyl-CoA(4-) <-> CoA + [Dihydrolipoyllysine-residue acetyltransferase] S-acetyldihydrolipoyllysine  (intracellular)
   Genes: Terro_0155 or Terro_1461
   KEGG R02569

10. R03270 (MNXR59470_i), EC 1.2.4.1
   H(+) + [Dihydrolipoyllysine-residue acetyltransferase] S-acetyldihydrolipoyllysine + Thiamine diphosphate <-> 2-Hydroxyethyl-ThPP + Enzyme N6-(lipoyl)lysine  (intracellular)
   Genes: Terro_1461 or Terro_0155
   KEGG R03270

11. pyruvate:thiamin diphosphate acetaldehydetransferase (decarboxylating) (MNXR59103_i), EC 1.2.4.1, 2.2.1.6, 4.1.1.1
   H(+) + H(+) + pyruvate + Thiamine diphosphate <-> CO(2) + 2-Hydroxyethyl-ThPP  (intracellular)
   Genes: Terro_1461 or Terro_0977 or Terro_1631 or Terro_3481 or Terro_3483 or Terro_0155
   KEGG R00014

12. GTP:oxaloacetate carboxy-lyase (adding GTP;phosphoenolpyruvate-forming) (MNXR55831_i), EC 4.1.1.32
   H(+) + oxaloacetate + GTP <-> CO(2) + GDP(2-) + phosphoenolpyruvate  (intracellular)
   Genes: Terro_4338 or Terro_0462
   KEGG R00431

13. ITP:oxaloacetate carboxy-lyase (adding ITP; phosphoenolpyruvate-forming) (MNXR57656_i), EC 4.1.1.32, 4.1.1.49
   H(+) + CO(2) + phosphoenolpyruvate + IDP <-> ITP(3-) + oxaloacetate  (intracellular)
   Genes: Terro_4338 or Terro_0462
   KEGG R00726

14. ATP:oxaloacetate carboxy-lyase (transphosphorylating;phosphoenolpyruvate-forming) (MNXR4383_i), EC 4.1.1.49
   CO(2) + ADP + phosphoenolpyruvate <-> ATP + oxaloacetate  (intracellular)
   Genes: Terro_0462 or Terro_4338
   KEGG R00341

15. pyruvate:ferredoxin 2-oxidoreductase (CoA-acetylating) (MNXR56605_i), EC 1.2.7.-, 1.2.7.1
   H(+) + CO(2) + reduced ferredoxin + acetyl-CoA(4-) <-> CoA + oxidized ferredoxin + pyruvate  (intracellular)
   Genes: Terro_0155 or Terro_1461
   KEGG R01196

16. ATP:pyruvate 2-O-phosphotransferase (MNXR4545_i), EC 2.7.1.40
   pyruvate + ATP <-> H(+) + ADP + phosphoenolpyruvate  (intracellular)
   Genes: Terro_3878 or Terro_0834
   KEGG R00200

17. 2-phospho-D-glycerate hydro-lyase (phosphoenolpyruvate-forming) (MNXR1898_i), EC 4.2.1.11
   H2O + phosphoenolpyruvate <-> 2-phospho-D-glycerate  (intracellular)
   Genes: Terro_2124 or Terro_2488
   KEGG R00658

18. 2-Phospho-D-glycerate 2,3-phosphomutase (MNXR4195_i), EC 5.4.2.1, 5.4.2.4
   3-phospho-D-glycerate <-> 2-phospho-D-glycerate  (intracellular)
   Genes: Terro_0514 or Terro_2487 or Terro_4065
   KEGG R01518

19. D-Fructose-1,6-bisphosphate 1-phosphohydrolase (MNXR39683_i), EC 3.1.3.11
   H2O + D-fructofuranose 1,6-bisphosphate(4-) <-> beta-D-fructofuranose 6-phosphate(2-) + phosphate  (intracellular)
   Genes: Terro_0758
   KEGG R00762, R04780

20. alpha-D-Glucose 6-phosphate ketol-isomerase (MNXR35757_i), EC 5.3.1.9
   beta-D-fructofuranose 6-phosphate(2-) <-> alpha-D-glucose 6-phosphate(2-)  (intracellular)
   Genes: Terro_1592
   KEGG R02740

21. alpha-D-Glucose 1-phosphate 1,6-phosphomutase (MNXR34277_i), EC 5.4.2.10, 5.4.2.2, 5.4.2.5, 5.4.2.6, 5.4.2.8
   alpha-D-glucose 6-phosphate(2-) <-> alpha-D-glucose 1-phosphate(2-)  (intracellular)
   Genes: Terro_0712
   KEGG R00959

22. alpha-D-Glucose 6-phosphate ketol-isomerase (MNXR6501_i), EC 5.1.3.15, 5.3.1.9
   alpha-D-glucose 6-phosphate(2-) <-> beta-D-glucose 6-phosphate(2-)  (intracellular)
   Genes: Terro_1592 or Terro_0033
   KEGG R02739

23. D-glucose-6-phosphate aldose-ketose-isomerase (MNXR31472_i), EC 5.3.1.9
   beta-D-fructofuranose 6-phosphate(2-) <-> beta-D-glucose 6-phosphate(2-)  (intracellular)
   Genes: Terro_1592
   KEGG R00771, R03321

24. ATP:beta-D-glucose 6-phosphotransferase (MNXR5673_i), EC 2.7.1.1, 2.7.1.2
   H(+) + beta-D-glucose 6-phosphate(2-) + ADP <-> beta-D-glucose + ATP  (intracellular)
   Genes: Terro_1000 or Terro_2957
   KEGG R01600

25. D-glucose 1-epimerase (MNXR6549_i), EC 5.1.3.3
   beta-D-glucose <-> alpha-D-glucose  (intracellular)
   Genes: Terro_1776 or Terro_2099 or Terro_2463
   KEGG R01602

26. ATP:alpha-D-glucose 6-phosphotransferase (MNXR14890_i), EC 2.7.1.1, 2.7.1.2
   H(+) + alpha-D-glucose 6-phosphate(2-) + ADP <-> ATP + alpha-D-glucose  (intracellular)
   Genes: Terro_1000 or Terro_2957
   KEGG R01786

27. Polyphosphate:D-glucose 6-phosphotransferase (MNXR14977_i), EC 2.7.1.63
   an oligophosphate + alpha-D-glucose <-> an oligophosphate + alpha-D-glucose 6-phosphate(2-)  (intracellular)
   Genes: Terro_2957 or Terro_1000
   KEGG R02189

28. Polyphosphate:D-glucose 6-phosphotransferase (MNXR14975_i), EC 2.7.1.63
   beta-D-glucose + an oligophosphate <-> an oligophosphate + beta-D-glucose 6-phosphate(2-)  (intracellular)
   Genes: Terro_2957 or Terro_1000
   KEGG R02187

29. ADP:D-glucose 6-phosphotransferase (MNXR18585_i), EC 2.7.1.147
   H(+) + AMP + beta-D-glucose 6-phosphate(2-) <-> beta-D-glucose + ADP  (intracellular)
   Genes: Terro_1000 or Terro_2957
   KEGG R09086

30. alpha-D-Glucose 6-phosphate phosphohydrolase (MNXR14892_i), EC 3.1.3.9
   H2O + alpha-D-glucose 6-phosphate(2-) <-> phosphate + alpha-D-glucose  (intracellular)
   Genes: Terro_1000 or Terro_2957
   KEGG R01788

31. ADP:D-glucose 6-phosphotransferase (MNXR18584_i), EC 2.7.1.147
   H(+) + AMP + alpha-D-glucose 6-phosphate(2-) <-> ADP + alpha-D-glucose  (intracellular)
   Genes: Terro_1000 or Terro_2957
   KEGG R09085

32. ATP:D-fructose-6-phosphate 1-phosphotransferase (MNXR39694_i), EC 2.7.1.11
   H(+) + D-fructofuranose 1,6-bisphosphate(4-) + ADP <-> ATP + beta-D-fructofuranose 6-phosphate(2-)  (intracellular)
   Genes: Terro_0758
   KEGG R00756, R04779

33. ADP:D-fructose-6-phosphate 1-phosphotransferase (MNXR39702_i), EC 2.7.1.146
   H(+) + AMP + D-fructofuranose 1,6-bisphosphate(4-) <-> ADP + beta-D-fructofuranose 6-phosphate(2-)  (intracellular)
   Genes: Terro_0758
   KEGG R05805, R09084

34. ATP:3-phospho-D-glycerate 1-phosphotransferase (MNXR4189_i), EC 2.7.2.3
   3-phosphonato-D-glyceroyl phosphate(4-) + ADP <-> 3-phospho-D-glycerate + ATP  (intracellular)
   Genes: Terro_1400
   KEGG R01512

35. Acetate:CoA ligase (AMP-forming) (MNXR453_i), EC 6.2.1.1
   diphosphate(3-) + AMP + acetyl-CoA(4-) <-> CoA + acetate + ATP  (intracellular)
   Genes: Terro_3465
   KEGG R00235

36. Acetate:CoA ligase (ADP-forming) (MNXR9724_i), EC 6.2.1.13
   CoA + acetate + ATP <-> acetyl-CoA(4-) + ADP + phosphate  (intracellular)
   Genes: Terro_3465
   KEGG R00229

Genes: Terro_2197, Terro_2561, Terro_0082, Terro_2792, Terro_4026, Terro_1461, Terro_0977, Terro_1631, Terro_3481, Terro_3483, Terro_0155, Terro_3878, Terro_0834, Terro_2124, Terro_2488, Terro_0514, Terro_2487, Terro_4065, Terro_1407, Terro_1399, Terro_0758, Terro_1592, Terro_0712, Terro_1000, Terro_2957, Terro_0033, Terro_1776, Terro_2099, Terro_2463, Terro_0151, Terro_3844, Terro_1994, Terro_2360, Terro_1400, Terro_4338, Terro_0462, Terro_3465